bin35.mdl (vicru93/Community-scale-metabolic-modelling-in-AD): Transport, Outer Membrane Porin
Organism: an organism or community that the file does not name
4 reactions and 5 genes.
The model file names no subsystems; reactions are grouped by the subsystem or pathway that their identifiers have in BiGG, VMH, KEGG or MetaCyc, so a group may be only a fragment of its pathway.

1. Potassium uptake, EC 1.A.1.-.-
   K+ [cytosol] => K+ [extracellular space]
   Genes: bin35_IDBA_re-assembly_contigs.fa_assembly.RAST.CDS.3477

2. cobalt (Co+2) transport via diffusion (extracellular to periplasm)
   Co2+ [cytosol] <=> Co2+ [extracellular space]
   Genes: bin35_IDBA_re-assembly_contigs.fa_assembly.RAST.CDS.3012_mRNA and bin35_IDBA_re-assembly_contigs.fa_assembly.RAST.CDS.3012

3. chloride (Cl-1) transport via diffusion (extracellular to periplasm)
   Cl- [extracellular space] <=> Cl- [cytosol]
   Genes: bin35_IDBA_re-assembly_contigs.fa_assembly.RAST.CDS.2219_mRNA and bin35_IDBA_re-assembly_contigs.fa_assembly.RAST.CDS.2219

4. sulfite transport via diffusion (extracellular to periplasm)
   Sulfite [cytosol] <=> Sulfite [extracellular space]

Genes: bin35_IDBA_re-assembly_contigs.fa_assembly.RAST.CDS.3477, bin35_IDBA_re-assembly_contigs.fa_assembly.RAST.CDS.3012_mRNA, bin35_IDBA_re-assembly_contigs.fa_assembly.RAST.CDS.3012, bin35_IDBA_re-assembly_contigs.fa_assembly.RAST.CDS.2219_mRNA, bin35_IDBA_re-assembly_contigs.fa_assembly.RAST.CDS.2219